Leuconostoc mesenteroides subsp. cremoris ATCC 19254 (opencobra/cobratoolbox): Exchange/demand reaction
Organism: Leuconostoc mesenteroides subsp. cremoris ATCC 19254
114 reactions and 113 genes.

reaction | equation | compartment | EC | gene rule | PMID
Demand for ATP, Cytosolic | ATP + H2O => ADP + H+ + phosphate | cytosol | - | - | -
DNA replication | => DNA replication | cytosol | - | (586220.3.peg.1009 and 586220.3.peg.1178 and 586220.3.peg.1455 and 586220.3.peg.1460 and 586220.3.peg.1587 and 586220.3.peg.1588 and 586220.3.peg.1591 and 586220.3.peg.1592 and 586220.3.peg.207 and 586220.3.peg.208 and 586220.3.peg.24 and 586220.3.peg.336 and 586220.3.peg.404 and 586220.3.peg.428 and 586220.3.peg.43 and 586220.3.peg.51 and 586220.3.peg.52 and 586220.3.peg.636 and 586220.3.peg.638 and 586220.3.peg.674 and 586220.3.peg.952) or (586220.3.peg.1178 and 586220.3.peg.1455 and 586220.3.peg.1460 and 586220.3.peg.1587 and 586220.3.peg.1588 and 586220.3.peg.1591 and 586220.3.peg.1592 and 586220.3.peg.207 and 586220.3.peg.208 and 586220.3.peg.24 and 586220.3.peg.336 and 586220.3.peg.404 and 586220.3.peg.428 and 586220.3.peg.43 and 586220.3.peg.51 and 586220.3.peg.52 and 586220.3.peg.636 and 586220.3.peg.638 and 586220.3.peg.674 and 586220.3.peg.923 and 586220.3.peg.952) | -
Protein biosynthesis | => Protein biosynthesis | cytosol | - | 586220.3.peg.1010 and 586220.3.peg.1036 and 586220.3.peg.1061 and 586220.3.peg.1088 and 586220.3.peg.1177 and 586220.3.peg.1179 and 586220.3.peg.1181 and 586220.3.peg.1193 and 586220.3.peg.1206 and 586220.3.peg.1414 and 586220.3.peg.1436 and 586220.3.peg.1464 and 586220.3.peg.1465 and 586220.3.peg.1466 and 586220.3.peg.1470 and 586220.3.peg.1511 and 586220.3.peg.1512 and 586220.3.peg.1520 and 586220.3.peg.1522 and 586220.3.peg.1523 and 586220.3.peg.1524 and 586220.3.peg.1528 and 586220.3.peg.1529 and 586220.3.peg.1530 and 586220.3.peg.1531 and 586220.3.peg.1532 and 586220.3.peg.1533 and 586220.3.peg.1534 and 586220.3.peg.1535 and 586220.3.peg.1536 and 586220.3.peg.1537 and 586220.3.peg.1538 and 586220.3.peg.1539 and 586220.3.peg.1540 and 586220.3.peg.1541 and 586220.3.peg.1542 and 586220.3.peg.1543 and 586220.3.peg.1544 and 586220.3.peg.1545 and 586220.3.peg.1546 and 586220.3.peg.1547 and 586220.3.peg.1554 and 586220.3.peg.1555 and 586220.3.peg.1560 and 586220.3.peg.1602 and 586220.3.peg.1640 and 586220.3.peg.1641 and 586220.3.peg.204 and 586220.3.peg.205 and 586220.3.peg.225 and 586220.3.peg.261 and 586220.3.peg.262 and 586220.3.peg.267 and 586220.3.peg.305 and 586220.3.peg.307 and 586220.3.peg.326 and 586220.3.peg.335 and 586220.3.peg.420 and 586220.3.peg.421 and 586220.3.peg.422 and 586220.3.peg.423 and 586220.3.peg.424 and 586220.3.peg.538 and 586220.3.peg.539 and 586220.3.peg.545 and 586220.3.peg.558 and 586220.3.peg.57 and 586220.3.peg.595 and 586220.3.peg.63 and 586220.3.peg.64 and 586220.3.peg.648 and 586220.3.peg.764 and 586220.3.peg.766 and 586220.3.peg.767 and 586220.3.peg.79 and 586220.3.peg.80 and 586220.3.peg.807 and 586220.3.peg.811 | -
RNA transcription | => RNA transcription | cytosol | - | (586220.3.peg.1039 and 586220.3.peg.1282 and 586220.3.peg.1283 and 586220.3.peg.1521 and 586220.3.peg.1603 and 586220.3.peg.1734 and 586220.3.peg.202 and 586220.3.peg.23 and 586220.3.peg.298 and 586220.3.peg.405 and 586220.3.peg.879 and 586220.3.peg.942) or (586220.3.peg.1039 and 586220.3.peg.1282 and 586220.3.peg.1283 and 586220.3.peg.1521 and 586220.3.peg.1603 and 586220.3.peg.202 and 586220.3.peg.23 and 586220.3.peg.298 and 586220.3.peg.405 and 586220.3.peg.879 and 586220.3.peg.880 and 586220.3.peg.942) | -
Boundary reactions, cytosol, both ways: 4,5-dihydroxy-2,3-pentanedione; Produced biomass.
Boundary reactions, cytosol, leaves the system: teichuronic acid (GlcA + GalNac, 45 repeating unit); Thiamine diphosphate.
Boundary reactions, extracellular space, both ways: 4-hydroxybenzoate; acetate; acetaldehyde; L-alanine; L-alanyl-L-aspartate; L-alanyl-L-glutamine; L-alanyl-L-glutamate; L-alanylglycine; L-alanyl-L-histidine; L-alanyl-L-leucine; L-alanyl-L-threonine; L-arabinose; L-argininium(1+); Arsenobetaine; L-asparagine; L-aspartate(1-); Biotin; calcium(2+); Cadmium; L-cysteinylglycine; Citrate; Chloride; carbon dioxide; Co2+; crotonobetaine; Cu2+; L-cysteine; Diacetyl; ethanol; Fe2+; Fe3+; Folate; Formate; D-Galactose; gamma-butyrobetaine; D-glucose; D-gluconate; L-glutamine; L-glutamate(1-); Glycine; Glycyl-L-asparagine; Glycyl-L-aspartate; glycine betaine; Glycerol; Gly-Cys; Glycyl-L-glutamine; Glycyl-L-glutamate; Glycylleucine; Glycyl-L-methionine; Glycylphenylalanine; Glycylproline; Glycyl-L-tyrosine; proton; Hydrogen; Water; Hg2+; L-histidine; Hypoxanthine; L-isoleucine; indole-3-acetate; Inosine; potassium; (R)-lactate; (S)-lactate; L-leucine; L-lysinium(1+); (S)-malate(2-); Maltose; D-Mannose; mannotriose (beta-1,4); D-Methionine; L-methionine; L-methionyl-L-alanine; L-methionine-R-sulfoxide; L-Methionine Sulfoxide; magnesium; Mn2+; Sodium; Nicotinate; Ammonium; nickel; NMN; O2; Lead; L-phenylalanine; hydrogenphosphate; (R)-Pantothenate; L-proline; Putrescine; Pyridoxal; Riboflavin; sulfate; Spermidine; Stachyose; Succinate; Sucrose; Thiamin; L-threonine; Trehalose; L-tryptophan; L-tyrosine; uracil; Urea; L-valine; aldehydo-D-xylose; Zinc.

Genes: 586220.3.peg.1009, 586220.3.peg.1178, 586220.3.peg.1455, 586220.3.peg.1460, 586220.3.peg.1587, 586220.3.peg.1588, 586220.3.peg.1591, 586220.3.peg.1592, 586220.3.peg.207, 586220.3.peg.208, 586220.3.peg.24, 586220.3.peg.336, 586220.3.peg.404, 586220.3.peg.428, 586220.3.peg.43, 586220.3.peg.51, 586220.3.peg.52, 586220.3.peg.636, 586220.3.peg.638, 586220.3.peg.674, 586220.3.peg.952, 586220.3.peg.923, 586220.3.peg.1010, 586220.3.peg.1036, 586220.3.peg.1061, 586220.3.peg.1088, 586220.3.peg.1177, 586220.3.peg.1179, 586220.3.peg.1181, 586220.3.peg.1193, 586220.3.peg.1206, 586220.3.peg.1414, 586220.3.peg.1436, 586220.3.peg.1464, 586220.3.peg.1465, 586220.3.peg.1466, 586220.3.peg.1470, 586220.3.peg.1511, 586220.3.peg.1512, 586220.3.peg.1520, 586220.3.peg.1522, 586220.3.peg.1523, 586220.3.peg.1524, 586220.3.peg.1528, 586220.3.peg.1529, 586220.3.peg.1530, 586220.3.peg.1531, 586220.3.peg.1532, 586220.3.peg.1533, 586220.3.peg.1534, 586220.3.peg.1535, 586220.3.peg.1536, 586220.3.peg.1537, 586220.3.peg.1538, 586220.3.peg.1539, 586220.3.peg.1540, 586220.3.peg.1541, 586220.3.peg.1542, 586220.3.peg.1543, 586220.3.peg.1544, 586220.3.peg.1545, 586220.3.peg.1546, 586220.3.peg.1547, 586220.3.peg.1554, 586220.3.peg.1555, 586220.3.peg.1560, 586220.3.peg.1602, 586220.3.peg.1640, 586220.3.peg.1641, 586220.3.peg.204, 586220.3.peg.205, 586220.3.peg.225, 586220.3.peg.261, 586220.3.peg.262, 586220.3.peg.267, 586220.3.peg.305, 586220.3.peg.307, 586220.3.peg.326, 586220.3.peg.335, 586220.3.peg.420, 586220.3.peg.421, 586220.3.peg.422, 586220.3.peg.423, 586220.3.peg.424, 586220.3.peg.538, 586220.3.peg.539, 586220.3.peg.545, 586220.3.peg.558, 586220.3.peg.57, 586220.3.peg.595, 586220.3.peg.63, 586220.3.peg.64, 586220.3.peg.648, 586220.3.peg.764, 586220.3.peg.766, 586220.3.peg.767, 586220.3.peg.79, 586220.3.peg.80, 586220.3.peg.807, 586220.3.peg.811, 586220.3.peg.1039, 586220.3.peg.1282, 586220.3.peg.1283, 586220.3.peg.1521, 586220.3.peg.1603, 586220.3.peg.1734, 586220.3.peg.202, 586220.3.peg.23, 586220.3.peg.298, 586220.3.peg.405, 586220.3.peg.879, 586220.3.peg.942, 586220.3.peg.880